One subsystem of Bacteroides pectinophilus ATCC 43243 (cgj-tang/MAMBO_MCMC_run), a genome-scale metabolic model of [Bacteroides] pectinophilus ATCC 43243: 8 reactions and 9 genes.
The model file names no subsystems; reactions are grouped by the subsystem or pathway that their identifiers have in BiGG, VMH, KEGG or MetaCyc, so a group may be only a fragment of its pathway.

1. adenosylcobinamide-phosphate synthase, EC 6.3.1.10
   adenosyl-cobyric acid + 1-Aminopropan-2-ol + ATP => Adenosyl cobinamide + ADP + proton + hydrogenphosphate  (cytosol)
   Genes: 0000000.0.peg.1165 [g32]

2. adenosylcobinamide-phosphate synthase, EC 6.3.1.10
   adenosyl-cobyric acid + D-1-Aminopropan-2-ol O-phosphate + ATP => Adenosyl cobinamide phosphate + ADP + proton + hydrogenphosphate  (cytosol)
   Genes: 0000000.0.peg.1165 [g32]

3. precorrin-4 C11-methyltransferase, EC 2.1.1.133
   S-Adenosyl-L-methionine + cobalt-precorrin 4 => S-Adenosyl-L-homocysteine + cobalt-precorrin 5 + proton  (cytosol)
   Genes: 0000000.0.peg.439 [g142]

4. precorrin-5 C1-methyltransferase, EC 2.1.1.-
   S-Adenosyl-L-methionine + cobalt-precorrin 5 + Water => acetaldehyde + S-Adenosyl-L-homocysteine + cobalt-precorrin 6 + proton  (cytosol)
   Genes: 0000000.0.peg.636 [g143]

5. precorrin-6Y C5,15-methyltransferase (decarboxylating), EC 2.1.1.132
   2 S-Adenosyl-L-methionine + cobalt-dihydro-precorrin 6 => 2 S-Adenosyl-L-homocysteine + carbon dioxide + cobalt-precorrin 8 + proton  (cytosol)
   Genes: 483218.5.peg.442 [g144]

6. precorrin-8X methylmutase, EC 5.4.1.2
   cobalt-precorrin 8 <=> Cobyrinate  (cytosol)
   Genes: 0000000.0.peg.632 [g146]

7. Cob(II)yrinate a,c-diamide synthase (glutamine-hydrolysing), EC 6.3.1.-
   2 ATP + Cobyrinate + 2 L-glutamine + Water => 2 ADP + Cob(II)yrinate a,c diamide + 2 L-glutamate(1-) + proton + Diphosphate  (cytosol)
   Genes: 0000000.0.peg.1158 [g152] and 0000000.0.peg.1159 [g153]

8. cob(II)yrinic acid a,c-diamide reductase, EC 1.16.8.1
   2 Cob(II)yrinate a,c diamide + Nicotinamide adenine dinucleotide - reduced => 2 Cob(I)yrinate a,c diamide + proton + Nicotinamide adenine dinucleotide  (cytosol)
   Genes: 483218.5.peg.1158 [g150] or 483218.5.peg.1159 [g151]

Genes: 0000000.0.peg.1165, 0000000.0.peg.439, 0000000.0.peg.636, 483218.5.peg.442, 0000000.0.peg.632, 483218.5.peg.1158, 483218.5.peg.1159, 0000000.0.peg.1158, 0000000.0.peg.1159

Subsystem: Vitamins and Cofactor Biosynthesis